# Biosynthesis of secondary metabolites - Aliiglaciecola sp. LCG003 (part 3 of 3)
KEGG pathway alii01110
Organism: Aliiglaciecola sp. LCG003 (Prokaryotes > Bacteria > other Gammaproteobacteria > Aliiglaciecola)
The steps and any description are KEGG's general ones. This genome's genes are matched to them by orthology.

[Further reactions]
ADP <=> ATP. ATP + NDP <=> ADP + Nucleoside triphosphate (R00331, EC 2.7.4.6). Catalysed by nucleoside-diphosphate kinase: ndk (QR722_05570).
L-Glutamate 5-semialdehyde <=> L-Glutamyl 5-phosphate. L-Glutamate 5-semialdehyde + Orthophosphate + NADP+ <=> L-Glutamyl 5-phosphate + NADPH + H+ (R03313, EC 1.2.1.41). Catalysed by glutamate-5-semialdehyde dehydrogenase: QR722_06620, QR722_18900.
N-Acetyl-L-glutamate 5-semialdehyde <=> N-Acetyl-L-glutamate 5-phosphate. N-Acetyl-L-glutamate 5-semialdehyde + Orthophosphate + NADP+ <=> N-Acetyl-L-glutamate 5-phosphate + NADPH + H+ (R03443, EC 1.2.1.38). Catalysed by N-acetyl-gamma-glutamyl-phosphate reductase: argC (QR722_03010).
L-Ornithine <=> Putrescine. L-Ornithine <=> Putrescine + CO2 (R00670, EC 4.1.1.17). Catalysed by ornithine decarboxylase: QR722_09210.
sn-Glycerol 3-phosphate <=> Glycerone phosphate. sn-Glycerol 3-phosphate + NAD+ <=> Glycerone phosphate + NADH + H+ (R00842, EC 1.1.1.94). Catalysed by glycerol-3-phosphate dehydrogenase (NAD(P)+): gpsA (QR722_03050).
sn-Glycerol 3-phosphate <=> Glycerone phosphate. sn-Glycerol 3-phosphate + NADP+ <=> Glycerone phosphate + NADPH + H+ (R00844, EC 1.1.1.94). Catalysed by glycerol-3-phosphate dehydrogenase (NAD(P)+): gpsA.
sn-Glycerol 3-phosphate <=> Glycerone phosphate. sn-Glycerol 3-phosphate + FAD <=> Glycerone phosphate + FADH2 (R00848, EC 1.1.5.3). Catalysed by glycerol-3-phosphate dehydrogenase: QR722_15555.
sn-Glycerol 3-phosphate <=> 1-Acyl-sn-glycerol 3-phosphate. sn-Glycerol 3-phosphate + Acyl-CoA <=> 1-Acyl-sn-glycerol 3-phosphate + CoA (R00851, EC 2.3.1.15). Catalysed by glycerol-3-phosphate O-acyltransferase: plsB (QR722_18810).
sn-Glycerol 3-phosphate <=> 1-Acyl-sn-glycerol 3-phosphate. Acyl phosphate + sn-Glycerol 3-phosphate <=> 1-Acyl-sn-glycerol 3-phosphate + Orthophosphate (R12241, EC 2.3.1.275). Catalysed by acyl phosphate:glycerol-3-phosphate acyltransferase: plsY (QR722_15765).
D-Ribulose 5-phosphate <=> D-Xylulose 5-phosphate (R01529, EC 5.1.3.1). Catalysed by ribulose-phosphate 3-epimerase: rpe (QR722_02905).
2-Polyprenyl-6-methoxyphenol <=> 2-Polyprenyl-6-methoxy-1,4-benzoquinone. 2-Polyprenyl-6-methoxyphenol + Oxygen <=> 2-Polyprenyl-6-methoxy-1,4-benzoquinone + H2O (R08773, EC 1.14.13.-). Catalysed by 2-octaprenyl-6-methoxyphenol hydroxylase: ubiH.
2-Polyprenyl-6-methoxy-1,4-benzoquinone <=> 2-Polyprenyl-3-methyl-6-methoxy-1,4-benzoquinone. 2-Polyprenyl-6-methoxy-1,4-benzoquinone + S-Adenosyl-L-methionine <=> 2-Polyprenyl-3-methyl-6-methoxy-1,4-benzoquinone + S-Adenosyl-L-homocysteine (R08774). Catalysed by demethylmenaquinone methyltransferase / 2-methoxy-6-polyprenyl-1,4-benzoquinol methylase: ubiE.
2-Polyprenyl-3-methyl-6-methoxy-1,4-benzoquinone <=> 2-Polyprenyl-3-methyl-5-hydroxy-6-methoxy-1,4-benzoquinone. 2-Polyprenyl-3-methyl-6-methoxy-1,4-benzoquinone + Reduced acceptor + Oxygen <=> 2-Polyprenyl-3-methyl-5-hydroxy-6-methoxy-1,4-benzoquinone + Acceptor + H2O (R08775, EC 1.14.13.-). Catalysed by 3-demethoxyubiquinol 3-hydroxylase: QR722_11740.
D-Fructose 6-phosphate <=> D-Fructose 1,6-bisphosphate. ATP + D-Fructose 6-phosphate <=> ADP + D-Fructose 1,6-bisphosphate (R00756, EC 2.7.1.11). Catalysed by 6-phosphofructokinase 1: QR722_08205.
D-Fructose 1,6-bisphosphate <=> Glycerone phosphate + D-Glyceraldehyde 3-phosphate (R01068, EC 4.1.2.13). Catalysed by fructose-bisphosphate aldolase, class I: QR722_15040.
D-Glyceraldehyde 3-phosphate <=> Glycerone phosphate (R01015, EC 5.3.1.1). Catalysed by triosephosphate isomerase (TIM): tpiA (QR722_10560).
D-Glyceraldehyde 3-phosphate <=> 3-Phospho-D-glyceroyl phosphate. D-Glyceraldehyde 3-phosphate + Orthophosphate + NAD+ <=> 3-Phospho-D-glyceroyl phosphate + NADH + H+ (R01061, EC 1.2.1.12). Catalysed by glyceraldehyde 3-phosphate dehydrogenase (phosphorylating): QR722_10770, gap (QR722_10795).
D-Glyceraldehyde 3-phosphate + D-Fructose 6-phosphate <=> D-Erythrose 4-phosphate + D-Xylulose 5-phosphate. D-Fructose 6-phosphate + D-Glyceraldehyde 3-phosphate <=> D-Erythrose 4-phosphate + D-Xylulose 5-phosphate (R01067, EC 2.2.1.1). Catalysed by transketolase: QR722_06005, QR722_06010, tkt (QR722_15055).
D-Glyceraldehyde 3-phosphate + Sedoheptulose 7-phosphate <=> D-Xylulose 5-phosphate + D-Ribose 5-phosphate. Sedoheptulose 7-phosphate + D-Glyceraldehyde 3-phosphate <=> D-Ribose 5-phosphate + D-Xylulose 5-phosphate (R01641, EC 2.2.1.1). Catalysed by transketolase: QR722_06005, QR722_06010, tkt.
D-Ribose 5-phosphate <=> 5-Phospho-alpha-D-ribose 1-diphosphate. ATP + D-Ribose 5-phosphate <=> AMP + 5-Phospho-alpha-D-ribose 1-diphosphate (R01049, EC 2.7.6.1). Catalysed by ribose-phosphate pyrophosphokinase: QR722_12995.
D-Ribose 5-phosphate <=> D-Ribulose 5-phosphate (R01056, EC 5.3.1.6). Catalysed by ribose 5-phosphate isomerase A: rpiA (QR722_04080).
D-Glyceraldehyde 3-phosphate + Sedoheptulose 7-phosphate <=> D-Erythrose 4-phosphate + D-Fructose 6-phosphate. Sedoheptulose 7-phosphate + D-Glyceraldehyde 3-phosphate <=> D-Erythrose 4-phosphate + D-Fructose 6-phosphate (R08575, EC 2.2.1.2). Catalysed by transaldolase: tal (QR722_15200).
D-Fructose 6-phosphate <=> D-Fructose 1,6-bisphosphate. D-Fructose 1,6-bisphosphate + H2O <=> D-Fructose 6-phosphate + Orthophosphate (R00762, EC 3.1.3.11). Catalysed by fructose-1,6-bisphosphatase I: QR722_01135.
2-Oxoadipate <=> Glutaryl-CoA. 2-Oxoadipate + CoA + NAD+ <=> Glutaryl-CoA + CO2 + NADH + H+ (R01933, EC 1.2.1.-). Catalysed by dihydrolipoyl dehydrogenase: lpdA, QR722_04935; 2-oxoglutarate dehydrogenase E2 component (dihydrolipoamide succinyltransferase): odhB.
Glutaryl-CoA <=> Crotonoyl-CoA. Glutaryl-CoA + Electron-transferring flavoprotein <=> Crotonoyl-CoA + Reduced electron-transferring flavoprotein + CO2 (R02488, EC 1.3.8.6). Catalysed by glutaryl-CoA dehydrogenase: QR722_01800.
Indole <=> L-Tryptophan. L-Serine + Indole <=> L-Tryptophan + H2O (R00674, EC 4.2.1.20). Catalysed by tryptophan synthase alpha chain: trpA; tryptophan synthase beta chain: trpB.
L-Arginine <=> Agmatine. L-Arginine <=> Agmatine + CO2 (R00566, EC 4.1.1.19). Catalysed by arginine decarboxylase: speA (QR722_18150).
Agmatine <=> N1-[(S)-3-amino-3-carboxypropyl]agmatine. N1-[(S)-3-amino-3-carboxypropyl]agmatine + NADP+ + H2O <=> Agmatine + L-Aspartate 4-semialdehyde + NADPH + H+ (R13291, EC 1.5.1.55). Catalysed by carboxyaminopropylagmatine dehydrogenase: QR722_15270.
N1-[(S)-3-amino-3-carboxypropyl]agmatine <=> N1-(3-Aminopropyl)agmatine. N1-[(S)-3-amino-3-carboxypropyl]agmatine <=> N1-(3-Aminopropyl)agmatine + CO2 (R13284, EC 4.1.1.127). Catalysed by carboxyaminopropylagmatine decarboxylase: nspC (QR722_15275).
Prephenate <=> 3-(4-Hydroxyphenyl)pyruvate. Prephenate + NAD+ <=> 3-(4-Hydroxyphenyl)pyruvate + CO2 + NADH + H+ (R01728, EC 1.3.1.12). Catalysed by chorismate mutase / prephenate dehydrogenase: tyrA.
Isocitrate <=> 2-Oxoglutarate. Isocitrate + NAD+ <=> 2-Oxoglutarate + CO2 + NADH + H+ (R00709, EC 1.1.1.41). Catalysed by isocitrate dehydrogenase (NAD+): QR722_05075.
Isocitrate <=> Oxalosuccinate. Isocitrate + NADP+ <=> Oxalosuccinate + NADPH + H+ (R01899, EC 1.1.1.42). Catalysed by isocitrate dehydrogenase: QR722_08625.
Oxalosuccinate <=> 2-Oxoglutarate. Oxalosuccinate <=> 2-Oxoglutarate + CO2 (R00268, EC 1.1.1.42). Catalysed by isocitrate dehydrogenase: QR722_08625.
(S)-Malate <=> Fumarate. (S)-Malate <=> Fumarate + H2O (R01082, EC 4.2.1.2). Catalysed by fumarate hydratase, class I: QR722_08315; fumarate hydratase, class II: QR722_19110.
D-Glucose 1-phosphate <=> alpha-D-Glucose 6-phosphate (R00959, EC 5.4.2.2). Catalysed by phosphoglucomutase: pgm (QR722_12900).
alpha-D-Glucose 6-phosphate <=> beta-D-Glucose 6-phosphate (R02739, EC 5.1.3.15, 5.3.1.9). Catalysed by glucose-6-phosphate 1-epimerase: QR722_10800; glucose-6-phosphate isomerase: pgi (QR722_15205).
beta-D-Glucose 6-phosphate <=> D-Glucono-1,5-lactone 6-phosphate. beta-D-Glucose 6-phosphate + NADP+ <=> D-Glucono-1,5-lactone 6-phosphate + NADPH + H+ (R02736, EC 1.1.1.363, 1.1.1.49). Catalysed by glucose-6-phosphate 1-dehydrogenase: zwf (QR722_08710).
D-Glucono-1,5-lactone 6-phosphate <=> 6-Phospho-D-gluconate. D-Glucono-1,5-lactone 6-phosphate + H2O <=> 6-Phospho-D-gluconate (R02035, EC 3.1.1.31). Catalysed by 6-phosphogluconolactonase: pgl (QR722_08715).
6-Phospho-D-gluconate <=> D-Ribulose 5-phosphate. 6-Phospho-D-gluconate + NADP+ <=> D-Ribulose 5-phosphate + CO2 + NADPH + H+ (R01528, EC 1.1.1.44). Catalysed by 6-phosphogluconate dehydrogenase: gnd (QR722_06720).
6-Phospho-D-gluconate <=> D-Ribulose 5-phosphate. 6-Phospho-D-gluconate + NAD+ <=> D-Ribulose 5-phosphate + CO2 + NADH + H+ (R10221, EC 1.1.1.343). Catalysed by 6-phosphogluconate dehydrogenase: gnd.
beta-D-Glucose 6-phosphate <=> D-Glucono-1,5-lactone 6-phosphate. beta-D-Glucose 6-phosphate + NAD+ <=> D-Glucono-1,5-lactone 6-phosphate + NADH + H+ (R10907, EC 1.1.1.363). Catalysed by glucose-6-phosphate 1-dehydrogenase: zwf.
alpha-D-Glucose 6-phosphate <=> beta-D-Fructose 6-phosphate (R02740, EC 5.3.1.9). Catalysed by glucose-6-phosphate isomerase: pgi.
alpha-D-Glucose 6-phosphate <=> D-Fructose 6-phosphate (R13199, EC 5.3.1.9). Catalysed by glucose-6-phosphate isomerase: pgi.
D-Glucose 1-phosphate <=> D-Glucose 6-phosphate (R08639, EC 5.4.2.2). Catalysed by phosphoglucomutase: pgm.
D-Glucose 6-phosphate <=> D-Glucose. ATP + D-Glucose <=> ADP + D-Glucose 6-phosphate (R00299, EC 2.7.1.2). Catalysed by glucokinase: QR722_08725.
D-Glucose 6-phosphate <=> D-Fructose 6-phosphate (R00771, EC 5.3.1.9). Catalysed by glucose-6-phosphate isomerase: pgi.
1D-myo-Inositol 3-phosphate <=> myo-Inositol. 1D-myo-Inositol 3-phosphate + H2O <=> myo-Inositol + Orthophosphate (R01187, EC 3.1.3.25). Catalysed by myo-inositol-1(or 4)-monophosphatase: suhB (QR722_13935).
Starch <=> D-Glucose 1-phosphate. Starch + Orthophosphate <=> Amylose + D-Glucose 1-phosphate (R02111, EC 2.4.1.1). Catalysed by glycogen phosphorylase: QR722_12895; 4-alpha-glucanotransferase: malQ (QR722_10790); pullulanase: pulA (QR722_04960), QR722_10990.
alpha,alpha-Trehalose <=> D-Glucose. alpha,alpha-Trehalose + H2O <=> 2 D-Glucose (R00010, EC 3.2.1.28). Catalysed by alpha,alpha-trehalase: treF (QR722_11980).
L-Homoserine <=> O-Succinyl-L-homoserine. Succinyl-CoA + L-Homoserine <=> CoA + O-Succinyl-L-homoserine (R01777, EC 2.3.1.46). Catalysed by homoserine O-acetyltransferase/O-succinyltransferase: QR722_11845; homoserine O-succinyltransferase/O-acetyltransferase: metA (QR722_13705).
Succinate <=> Succinyl-CoA. ATP + Succinate + CoA <=> ADP + Orthophosphate + Succinyl-CoA (R00405, EC 6.2.1.5). Catalysed by succinyl-CoA synthetase alpha subunit: sucD (QR722_08070); succinyl-CoA synthetase beta subunit: sucC (QR722_08065).
Succinate <=> Fumarate. Quinone + Succinate <=> Hydroquinone + Fumarate (R02164, EC 1.3.5.1). Catalysed by succinate dehydrogenase flavoprotein subunit: sdhA (QR722_08045); succinate dehydrogenase iron-sulfur subunit: QR722_08050; succinate dehydrogenase cytochrome b subunit: sdhC (QR722_08035); succinate dehydrogenase membrane anchor subunit: sdhD (QR722_08040).
L-Threonine <=> 2-Oxobutanoate. L-Threonine <=> 2-Oxobutanoate + Ammonia (R00996, EC 4.3.1.19). Catalysed by threonine dehydratase: QR722_16855, ilvA.
beta-Citronellol <=> (R)-(+)-Citronellal. beta-Citronellol + NAD+ <=> (R)-(+)-Citronellal + NADH + H+ (R10125, EC 1.1.1.-). Catalysed by citronellol/citronellal dehydrogenase: QR722_12035.
Fe-coproporphyrin III <=> Coproporphyrin III. Fe-coproporphyrin III + 2 H+ <=> Coproporphyrin III + Fe2+ (R11329, EC 4.99.1.9). Catalysed by protoporphyrin/coproporphyrin ferrochelatase: hemH.
Aminofructose 6-phosphate <=> Iminoerythrose 4-phosphate. Aminofructose 6-phosphate + D-Ribose 5-phosphate <=> Iminoerythrose 4-phosphate + Sedoheptulose 7-phosphate (R06590, EC 2.2.1.1). Catalysed by transketolase: QR722_06005, QR722_06010, tkt.
AMP <=> ADP. ATP + AMP <=> 2 ADP (R00127, EC 2.7.4.3). Catalysed by adenylate kinase: adk (QR722_11615).
IMP <=> 1-(5'-Phosphoribosyl)-5-formamido-4-imidazolecarboxamide. IMP + H2O <=> 1-(5'-Phosphoribosyl)-5-formamido-4-imidazolecarboxamide (R01127, EC 3.5.4.10). Catalysed by phosphoribosylaminoimidazolecarboxamide formyltransferase / IMP cyclohydrolase: purH (QR722_18415).
IMP <=> Xanthosine 5'-phosphate. IMP + NAD+ + H2O <=> Xanthosine 5'-phosphate + NADH + H+ (R01130, EC 1.1.1.205). Catalysed by IMP dehydrogenase: guaB (QR722_05645).
Xanthosine 5'-phosphate <=> Xanthosine. Xanthosine 5'-phosphate + H2O <=> Xanthosine + Orthophosphate (R02719, EC 3.1.3.5). Catalysed by 5'-nucleotidase: QR722_03295; 5'/3'-nucleotidase: surE (QR722_17195).
L-Asparagine <=> L-Aspartate. L-Asparagine + H2O <=> L-Aspartate + Ammonia (R00485, EC 3.5.1.1). Catalysed by L-asparaginase: ansA (QR722_10720).
Sulfate <=> Adenylyl sulfate. ATP + Sulfate <=> Diphosphate + Adenylyl sulfate (R00529, EC 2.7.7.4). Catalysed by sulfate adenylyltransferase subunit 1: cysN (QR722_13050); sulfate adenylyltransferase subunit 2: cysD (QR722_13035).
L-Asparagine <=> L-Aspartate. ATP + L-Aspartate + L-Glutamine + H2O <=> AMP + Diphosphate + L-Asparagine + L-Glutamate (R00578, EC 6.3.5.4). Catalysed by asparagine synthase (glutamine-hydrolysing): asnB (QR722_04925), QR722_05255, QR722_05295.
N-Acetylornithine <=> L-Ornithine. N-Acetylornithine + H2O <=> Acetate + L-Ornithine (R00669, EC 3.5.1.16). Catalysed by acetylornithine deacetylase: argE (QR722_03015).
Ethanol <=> Acetaldehyde. Ethanol + NAD+ <=> Acetaldehyde + NADH + H+ (R00754, EC 1.1.1.1). Catalysed by S-(hydroxymethyl)glutathione dehydrogenase / alcohol dehydrogenase: QR722_05390; alcohol dehydrogenase, propanol-preferring: adhP (QR722_10930).
5-Phosphoribosylamine <=> 5-Phospho-alpha-D-ribose 1-diphosphate. 5-Phosphoribosylamine + Diphosphate + L-Glutamate <=> L-Glutamine + 5-Phospho-alpha-D-ribose 1-diphosphate + H2O (R01072, EC 2.4.2.14). Catalysed by amidophosphoribosyltransferase: purF (QR722_13160).
L-Leucine <=> 4-Methyl-2-oxopentanoate. L-Leucine + H2O + NAD+ <=> 4-Methyl-2-oxopentanoate + Ammonia + NADH + H+ (R01088, EC 1.4.1.9). Catalysed by leucine dehydrogenase: QR722_13545.
L-Leucine <=> 4-Methyl-2-oxopentanoate. L-Leucine + 2-Oxoglutarate <=> 4-Methyl-2-oxopentanoate + L-Glutamate (R01090, EC 2.6.1.42). Catalysed by branched-chain amino acid aminotransferase: QR722_14405.
Butanoyl-CoA <=> Crotonoyl-CoA. Butanoyl-CoA + NAD+ <=> Crotonoyl-CoA + NADH + H+ (R01171, EC 1.3.1.44). Catalysed by enoyl-[acyl-carrier protein] reductase / trans-2-enoyl-CoA reductase (NAD+): QR722_16965.
Butanoyl-CoA <=> Crotonoyl-CoA. Butanoyl-CoA + FAD <=> FADH2 + Crotonoyl-CoA (R01175, EC 1.3.8.7). Catalysed by acyl-CoA dehydrogenase: QR722_06760, QR722_14560.
alpha-D-Glucose <=> beta-D-Glucose (R01602, EC 5.1.3.3). Catalysed by aldose 1-epimerase: QR722_15545.
beta-D-Glucose <=> beta-D-Glucose 6-phosphate. ATP + beta-D-Glucose <=> ADP + beta-D-Glucose 6-phosphate (R01600, EC 2.7.1.2). Catalysed by glucokinase: QR722_08725.
Apo-[acyl-carrier protein] <=> Acyl-carrier protein. CoA + Apo-[acyl-carrier protein] <=> Adenosine 3',5'-bisphosphate + Acyl-carrier protein (R01625, EC 2.7.8.7). Catalysed by holo-[acyl-carrier protein] synthase: acpS (QR722_15420); enterobactin synthetase component D / holo-[acyl-carrier protein] synthase: QR722_09260.
alpha-D-Glucose <=> alpha-D-Glucose 6-phosphate. ATP + alpha-D-Glucose <=> ADP + alpha-D-Glucose 6-phosphate (R01786, EC 2.7.1.2). Catalysed by glucokinase: QR722_08725.
(S)-3-Hydroxybutanoyl-CoA <=> Acetoacetyl-CoA. (S)-3-Hydroxybutanoyl-CoA + NAD+ <=> Acetoacetyl-CoA + NADH + H+ (R01975, EC 1.1.1.35). Catalysed by 3-hydroxyacyl-CoA dehydrogenase / enoyl-CoA hydratase / 3-hydroxybutyryl-CoA epimerase: fadJ (QR722_06210), QR722_06345; 3-hydroxyacyl-CoA dehydrogenase / enoyl-CoA hydratase / 3-hydroxybutyryl-CoA epimerase / enoyl-CoA isomerase: fadB (QR722_17295).
N-Acetylornithine <=> N-Acetyl-L-glutamate 5-semialdehyde. N-Acetylornithine + 2-Oxoglutarate <=> N-Acetyl-L-glutamate 5-semialdehyde + L-Glutamate (R02283, EC 2.6.1.11). Catalysed by acetylornithine/N-succinyldiaminopimelate aminotransferase: QR722_02885.
Prunasin <=> Mandelonitrile. Prunasin + H2O <=> Mandelonitrile + D-Glucose (R02558, EC 3.2.1.21). Catalysed by beta-glucosidase: QR722_01215, QR722_03530, QR722_03535, QR722_15115, bglX; beta-glucosidase: QR722_00460.
Long-chain alcohol <=> Wax ester. Long-chain acyl-CoA + Long-chain alcohol <=> CoA + Wax ester (R13459, EC 2.3.1.75). Catalysed by wax synthase / diacylglycerol O-acyltransferase: QR722_04040, QR722_12670.
Prunasin <=> Amygdalin. Prunasin + D-Glucose <=> Amygdalin + H2O (R02985, EC 3.2.1.21). Catalysed by beta-glucosidase: QR722_01215, QR722_03530, QR722_03535, QR722_15115, bglX; beta-glucosidase: QR722_00460.
(S)-3-Hydroxybutanoyl-CoA <=> Crotonoyl-CoA. (S)-3-Hydroxybutanoyl-CoA <=> Crotonoyl-CoA + H2O (R03026, EC 4.2.1.17). Catalysed by 3-hydroxyacyl-CoA dehydrogenase / enoyl-CoA hydratase / 3-hydroxybutyryl-CoA epimerase: fadJ, QR722_06345; 3-hydroxyacyl-CoA dehydrogenase / enoyl-CoA hydratase / 3-hydroxybutyryl-CoA epimerase / enoyl-CoA isomerase: fadB.
(S)-2-Methylbutanoyl-CoA <=> 2-Methylbut-2-enoyl-CoA. (S)-2-Methylbutanoyl-CoA + Acceptor <=> 2-Methylbut-2-enoyl-CoA + Reduced acceptor (R03172, EC 1.3.8.7). Catalysed by acyl-CoA dehydrogenase: QR722_06760, QR722_14560.
Links (S)-2-Methylbutanoyl-CoA and CoA. (S)-2-Methylbutanoyl-CoA + Enzyme N6-(dihydrolipoyl)lysine <=> CoA + [Dihydrolipoyllysine-residue (2-methylpropanoyl)transferase] S-(2-methylbutanoyl)dihydrolipoyllysine (R03174, EC 2.3.1.168). Catalysed by 2-oxoisovalerate dehydrogenase E2 component (dihydrolipoyl transacylase): QR722_09840.
5-Phosphoribosylamine <=> 5'-Phosphoribosylglycinamide. ATP + 5-Phosphoribosylamine + Glycine <=> ADP + Orthophosphate + 5'-Phosphoribosylglycinamide (R04144, EC 6.3.4.13). Catalysed by phosphoribosylamine---glycine ligase: purD (QR722_18425).
5'-Phosphoribosylglycinamide <=> 5'-Phosphoribosyl-N-formylglycinamide. 10-Formyltetrahydrofolate + 5'-Phosphoribosylglycinamide <=> Tetrahydrofolate + 5'-Phosphoribosyl-N-formylglycinamide (R04325, EC 2.1.2.2). Catalysed by phosphoribosylglycinamide formyltransferase 1: purN (QR722_08950).
5'-Phosphoribosyl-N-formylglycinamide <=> 2-(Formamido)-N1-(5'-phosphoribosyl)acetamidine. ATP + 5'-Phosphoribosyl-N-formylglycinamide + L-Glutamine + H2O <=> ADP + Orthophosphate + 2-(Formamido)-N1-(5'-phosphoribosyl)acetamidine + L-Glutamate (R04463, EC 6.3.5.3). Catalysed by phosphoribosylformylglycinamidine synthase: purL (QR722_05675).
2-(Formamido)-N1-(5'-phosphoribosyl)acetamidine <=> Aminoimidazole ribotide. ATP + 2-(Formamido)-N1-(5'-phosphoribosyl)acetamidine <=> ADP + Orthophosphate + Aminoimidazole ribotide (R04208, EC 6.3.3.1). Catalysed by phosphoribosylformylglycinamidine cyclo-ligase: purM (QR722_08955).
Aminoimidazole ribotide <=> 5-Carboxyamino-1-(5-phospho-D-ribosyl)imidazole. ATP + Aminoimidazole ribotide + HCO3- <=> ADP + Orthophosphate + 5-Carboxyamino-1-(5-phospho-D-ribosyl)imidazole (R07404, EC 6.3.4.18). Catalysed by 5-(carboxyamino)imidazole ribonucleotide synthase: QR722_02235.
5-Carboxyamino-1-(5-phospho-D-ribosyl)imidazole <=> 1-(5-Phospho-D-ribosyl)-5-amino-4-imidazolecarboxylate (R07405, EC 5.4.99.18). Catalysed by 5-(carboxyamino)imidazole ribonucleotide mutase: purE (QR722_02230).
1-(5-Phospho-D-ribosyl)-5-amino-4-imidazolecarboxylate <=> 1-(5'-Phosphoribosyl)-5-amino-4-(N-succinocarboxamide)-imidazole. ATP + 1-(5-Phospho-D-ribosyl)-5-amino-4-imidazolecarboxylate + L-Aspartate <=> ADP + Orthophosphate + 1-(5'-Phosphoribosyl)-5-amino-4-(N-succinocarboxamide)-imidazole (R04591, EC 6.3.2.6). Catalysed by phosphoribosylaminoimidazole-succinocarboxamide synthase: QR722_09020.
1-(5'-Phosphoribosyl)-5-amino-4-(N-succinocarboxamide)-imidazole <=> 1-(5'-Phosphoribosyl)-5-amino-4-imidazolecarboxamide. 1-(5'-Phosphoribosyl)-5-amino-4-(N-succinocarboxamide)-imidazole <=> Fumarate + 1-(5'-Phosphoribosyl)-5-amino-4-imidazolecarboxamide (R04559, EC 4.3.2.2). Catalysed by adenylosuccinate lyase: purB (QR722_08605).
1-(5'-Phosphoribosyl)-5-amino-4-imidazolecarboxamide <=> 1-(5'-Phosphoribosyl)-5-formamido-4-imidazolecarboxamide. 10-Formyltetrahydrofolate + 1-(5'-Phosphoribosyl)-5-amino-4-imidazolecarboxamide <=> Tetrahydrofolate + 1-(5'-Phosphoribosyl)-5-formamido-4-imidazolecarboxamide (R04560, EC 2.1.2.3). Catalysed by phosphoribosylaminoimidazolecarboxamide formyltransferase / IMP cyclohydrolase: purH.
(2S,3S)-3-Hydroxy-2-methylbutanoyl-CoA <=> 2-Methylacetoacetyl-CoA. (2S,3S)-3-Hydroxy-2-methylbutanoyl-CoA + NAD+ <=> 2-Methylacetoacetyl-CoA + NADH + H+ (R04203, EC 1.1.1.35). Catalysed by 3-hydroxyacyl-CoA dehydrogenase / enoyl-CoA hydratase / 3-hydroxybutyryl-CoA epimerase: fadJ, QR722_06345; 3-hydroxyacyl-CoA dehydrogenase / enoyl-CoA hydratase / 3-hydroxybutyryl-CoA epimerase / enoyl-CoA isomerase: fadB.
(2S,3S)-3-Hydroxy-2-methylbutanoyl-CoA <=> 2-Methylbut-2-enoyl-CoA. (2S,3S)-3-Hydroxy-2-methylbutanoyl-CoA <=> 2-Methylbut-2-enoyl-CoA + H2O (R04204, EC 4.2.1.17). Catalysed by 3-hydroxyacyl-CoA dehydrogenase / enoyl-CoA hydratase / 3-hydroxybutyryl-CoA epimerase: fadJ, QR722_06345; 3-hydroxyacyl-CoA dehydrogenase / enoyl-CoA hydratase / 3-hydroxybutyryl-CoA epimerase / enoyl-CoA isomerase: fadB.
2-Octaprenyl-6-methoxy-1,4-benzoquinone <=> 2-Octaprenyl-3-methyl-6-methoxy-1,4-benzoquinone. 2-Octaprenyl-6-methoxy-1,4-benzoquinone + S-Adenosyl-L-methionine <=> 2-Octaprenyl-3-methyl-6-methoxy-1,4-benzoquinone + S-Adenosyl-L-homocysteine (R04990). Catalysed by demethylmenaquinone methyltransferase / 2-methoxy-6-polyprenyl-1,4-benzoquinol methylase: ubiE.
2-Octaprenyl-3-methyl-5-hydroxy-6-methoxy-1,4-benzoquinone <=> Ubiquinone-8. 2-Octaprenyl-3-methyl-5-hydroxy-6-methoxy-1,4-benzoquinone + S-Adenosyl-L-methionine <=> Ubiquinone-8 + S-Adenosyl-L-homocysteine (R05614, EC 2.1.1.64). Catalysed by 2-polyprenyl-6-hydroxyphenyl methylase / 3-demethylubiquinone-9 3-methyltransferase: ubiG.
UDP-glucose <=> D-Glucose 1-phosphate. UTP + D-Glucose 1-phosphate <=> Diphosphate + UDP-glucose (R00289, EC 2.7.7.9). Catalysed by UTP--glucose-1-phosphate uridylyltransferase: galU (QR722_05065).
D-Fructose <=> D-Fructose 6-phosphate. ATP + D-Fructose <=> ADP + D-Fructose 6-phosphate (R00760, EC 2.7.1.4). Catalysed by fructokinase: QR722_01930.
(S)-3-Methyl-2-oxopentanoic acid + Enzyme N6-(lipoyl)lysine <=> [Dihydrolipoyllysine-residue (2-methylpropanoyl)transferase] S-(2-methylbutanoyl)dihydrolipoyllysine + CO2 (R04225, EC 1.2.4.4). Catalysed by 2-oxoisovalerate dehydrogenase E1 component subunit alpha: QR722_09850; 2-oxoisovalerate dehydrogenase E1 component subunit beta: QR722_09845; 2-oxoisovalerate dehydrogenase E1 component: QR722_01805.
Enzyme N6-(dihydrolipoyl)lysine + NAD+ <=> Enzyme N6-(lipoyl)lysine + NADH + H+ (R07618, EC 1.8.1.4). Catalysed by dihydrolipoyl dehydrogenase: lpdA, QR722_04935.

[Other genes on the map]
glpE (QR722_00355): thiosulfate sulfurtransferase GlpE [K02439; EC 2.8.1.1]
plsX (QR722_10240): phosphate acyltransferase PlsX [K03621; EC 2.3.1.274]
QR722_01880: carbon-nitrogen hydrolase [K12251; EC 3.5.1.53]

[Modules complete in this genome]
Valine/isoleucine biosynthesis, pyruvate => valine / 2-oxobutanoate => isoleucine (M00019)
Cysteine biosynthesis, serine => cysteine (M00021)
Shikimate pathway, phosphoenolpyruvate + erythrose-4P => chorismate (M00022)
Tryptophan biosynthesis, chorismate => tryptophan (M00023)
Riboflavin biosynthesis, plants and bacteria, GTP => riboflavin/FMN/FAD (M00125)
Histidine biosynthesis, PRPP => histidine (M00026)
Glyoxylate cycle (M00012)
Ubiquinone biosynthesis, prokaryotes, chorismate (+ polyprenyl-PP) => ubiquinol (M00117)
Threonine biosynthesis, aspartate => homoserine => threonine (M00018)
Heme biosynthesis, plants and bacteria, glutamate => heme (M00121)
Leucine biosynthesis, 2-oxoisovalerate => 2-oxoisocaproate (M00432)
Siroheme biosynthesis, glutamyl-tRNA => siroheme (M00846)

[Related pathways]
Glycolysis / Gluconeogenesis; Citrate cycle (TCA cycle); Pentose phosphate pathway; Ascorbate and aldarate metabolism; Ubiquinone and other terpenoid-quinone biosynthesis; Arginine biosynthesis; Purine metabolism; Alanine, aspartate and glutamate metabolism; Glycine, serine and threonine metabolism; Monobactam biosynthesis; Cysteine and methionine metabolism; Valine, leucine and isoleucine degradation; Valine, leucine and isoleucine biosynthesis; Lysine biosynthesis; Carbapenem biosynthesis; Histidine metabolism; Tryptophan metabolism; Phenylalanine, tyrosine and tryptophan biosynthesis; Novobiocin biosynthesis; Cyanoamino acid metabolism; Starch and sucrose metabolism; Streptomycin biosynthesis; Glycerophospholipid metabolism; alpha-Linolenic acid metabolism; Glyoxylate and dicarboxylate metabolism; Butanoate metabolism; Riboflavin metabolism; Pantothenate and CoA biosynthesis; Porphyrin metabolism; Terpenoid backbone biosynthesis; Biosynthesis of various alkaloids; Biosynthesis of various plant secondary metabolites
